Pentose and glucuronate interconversions in Klebsiella pneumoniae subsp pneumoniae ST258 K26BO
Subsystem of AGORA2 Klebsiella pneumoniae subsp pneumoniae ST258 K26BO, a genome-scale metabolic model of Klebsiella pneumoniae subsp pneumoniae ST258 K26BO, version 2.01. It holds 33 reactions and 67 genes.
Reactions are grouped by the subsystem they have in other AGORA2 strains.

reaction | equation | compartment | EC | gene rule | PMID
2-dehydro-3-deoxy-D-pentonate aldolase | 2-Dehydro-3-deoxy-L-pentonate ⇌ glycolaldehyde + Pyruvate | cytoplasm | - | WP_002887558.1 | -
2-Dehydro-3-deoxy-D-fuconate glycolaldehyde | 2-Dehydro-3-deoxy-D-fuconate ⇌ (R)-lactaldehyde + Pyruvate | cytoplasm | - | WP_002887558.1 | -
lacaldehyde reductase (R-propane-1,2-diol forming) | H+ + (R)-lactaldehyde + NADH ⇌ (R)-propane-1,2-diol + NAD+ | cytoplasm | 1.1.1.77 | BN426_RS17315 or WP_004226875.1 or WP_002882871.1 | -
Lacaldehyde reductase (R-propane-1,2-diol forming), NADPH | H+ + (R)-lactaldehyde + NADPH ⇌ (R)-propane-1,2-diol + NADP+ | cytoplasm | 1.1.1.21 | BN426_RS05835 | -
arabinose-5-phosphate isomerase | D-ribulose 5-phosphate(2-) ⇌ D-Arabinose 5-phosphate | cytoplasm | 5.3.1.13 | BN426_RS09380 | -
ATP:D-arabinose 5-phosphotransferase | D-Arabinose + ATP ⇌ ADP + D-Arabinose 5-phosphate + H+ | cytoplasm | - | BN426_RS00315 | -
D-arabitol dehydrogenase | D-Arabitol + NAD+ ⇌ H+ + NADH + D-xylulose | cytoplasm | 1.1.1.11 | BN426_RS02800 or WP_002912678.1 or WP_002912678.1 or BN426_RS02800 | -
xylose isomerase | aldehydo-D-xylose ⇌ D-xylulose | cytoplasm | 5.3.1.5 | WP_002891476.1 or BN426_RS00100 or BN426_RS04865 or WP_032458469.1 or WP_002923185.1 or WP_002922139.1 or WP_002884631.1 or BN426_RS01365 | -
L-arabinitol:NADP oxidoreductase | L-arabinitol + NADP+ ⇌ L-arabinose + H+ + NADPH | cytoplasm | 1.1.1.21 | - | -
L-arabinose isomerase | L-arabinose ⇌ L-Ribulose | cytoplasm | 5.3.1.4 | BN426_RS06040 or WP_002888357.1 or WP_002903312.1 or BN426_RS04700 or BN426_RS25305 | -
altronate hydrolase | D-Altronate → 2-Dehydro-3-deoxy-D-gluconate + H2O | cytoplasm | 4.2.1.7 | WP_002917898.1 or BN426_RS09815 | -
2-dehydro-3-deoxygluconokinase | 2-Dehydro-3-deoxy-D-gluconate + ATP → 2-Dehydro-3-deoxy-D-gluconate 6-phosphate + ADP + H+ | cytoplasm | 2.7.1.178, 2.7.1.45 | BN426_RS07715 | -
2-deoxy-D-gluconate 3-dehydrogenase | 2-Dehydro-3-deoxy-D-gluconate + NAD+ ⇌ 2,5-Diketo-3-deoxy-D-gluconate + H+ + NADH | cytoplasm | - | BN426_RS05590 or WP_002901621.1 or WP_002916003.1 or BN426_RS08825 | -
2-dehydro-L-gulonate reductase (NADPH) | 2-Dehydro-L-gulonate + H+ + NADPH ⇌ L-Idonate + NADP+ | cytoplasm | - | WP_002908285.1_A or WP_002908285.1_B or WP_004194026.1 or WP_002908287.1 | -
2-deoxy-D-gluconate 3-dehydrogenase | 2-Deoxy-D-gluconate + NAD+ ⇌ 3-Dehydro-2-deoxy-D-gluconate + H+ + NADH | cytoplasm | - | BN426_RS05590 or WP_002916003.1 or WP_002901621.1 or BN426_RS08825 | -
D ribose aldose ketose isomerase | D-ribose ⇌ D-ribulose | cytoplasm | - | BN426_RS08730 | -
ribitol dehydrogenase | NAD+ + D-ribitol ⇌ H+ + NADH + D-ribulose | cytoplasm | 1.1.1.56 | BN426_RS02785 or BN426_RS02785 | -
L-Galactono-1,4-lactone:oxygen 3-oxidoreductase | L-Galactono-1,4-lactone + O2 ⇌ L-ascorbate + Hydrogen peroxide + H+ | cytoplasm | - | WP_002883453.1 | -
D-Galactono-1,4-lactone hydroxyacylhydrolase | gamma-D-Galactonolactone + H2O ⇌ D-Galactonate + H+ | cytoplasm | - | WP_002889433.1 | -
ATP:D-galacturonate 1-phosphotransferase | ATP + D-Galacturonate ⇌ ADP + D-Galacturonate 1-phosphate | cytoplasm | - | WP_002912442.1_A or WP_002912442.1_B | -
glucuronate isomerase (D-glucuronate) | D-glucuronate ⇌ D-Fructuronate | cytoplasm | 5.3.1.12 | WP_002917899.1 or BN426_RS09810 | -
Mannonate oxidoreductase | D-Mannonate + NAD+ ⇌ D-Fructuronate + H+ + NADH | cytoplasm | 1.1.1.57 | WP_002903726.1 or BN426_RS24940 | -
glucuronate isomerase (D-galacturonate) | D-Galacturonate ⇌ D-Tagaturonate | cytoplasm | 5.3.1.12 | WP_002917899.1 or BN426_RS09810 | -
tagaturonate reductase | D-Altronate + NAD+ ⇌ H+ + NADH + D-Tagaturonate | cytoplasm | 1.1.1.58 | WP_002887601.1 or WP_032458255.1 or WP_002904602.1 or BN426_RS05995 or BN426_RS25730 or BN426_RS13730 | -
3-keto-L-gulonate 6-phosphate decarboxylase | 3-keto-L-gulonate-6-phosphate + H+ → CO2 + L-Xylulose 5-phosphate | cytoplasm | 4.1.1.85 | BN426_RS15065 | -
L-ribulose-5-phosphate 3-epimerase | L-Ribulose 5-phosphate ⇌ L-Xylulose 5-phosphate | cytoplasm | - | BN426_RS15060 or WP_002914015.1 or BN426_RS03485 | -
D-mannonate hydrolyase | D-Mannonate → 2-Dehydro-3-deoxy-D-gluconate + H2O | cytoplasm | 4.2.1.8 | BN426_RS14620 or WP_002918448.1 or BN426_RS15375 or WP_002912952.1 | -
ATP:D-ribulose-5-phosphate 1-phosphotransferase | ATP + D-ribulose 5-phosphate(2-) ⇌ ADP + H+ + D-Ribulose 1,5-bisphosphate | cytoplasm | 2.7.1.19 | WP_002920153.1 or BN426_RS13520 | -
L-ribulose-phosphate 4-epimerase | L-Ribulose 5-phosphate ⇌ D-xylulose 5-phosphate(2-) | cytoplasm | 5.1.3.4 | WP_002885687.1 or BN426_RS06045 or WP_002888353.1 | -
Rhamnulokinase | ATP + L-xylulose ⇌ ADP + H+ + L-Xylulose 1-phosphate | cytoplasm | 2.7.1.5 | BN426_RS06260 or WP_002882885.1 | -
UDP galactose:undecaprenyl-phosphate galactose phosphotransferase | Undecaprenyl phosphate + UDP-D-galactose(2-) ⇌ alpha-D-Galactosyl-diphosphoundecaprenol + UMP | cytoplasm | - | BN426_RS01510 | -
UDP-glucose 4,6-hydro-lyase (UDP-4-dehydro-6-deoxy-D-glucose-forming) | UDPglucose ⇌ H2O + UDP-4-dehydro-6-deoxy-D-glucose | cytoplasm | - | WP_002918448.1 or BN426_RS14620 or WP_002912952.1 or BN426_RS15375 | -
UDPglucoseNAD+ oxidoreductase | H2O + 2 NAD+ + UDPglucose ⇌ 3 H+ + 2 NADH + UDP-D-glucuronate | cytoplasm | 1.1.1.22 | BN426_RS01555 or WP_004152483.1 | -

Genes: WP_002887558.1, BN426_RS09380, BN426_RS02800, WP_002912678.1, WP_002917898.1, BN426_RS09815, BN426_RS00315, BN426_RS06040, WP_002888357.1, WP_002903312.1, BN426_RS04700, BN426_RS25305, BN426_RS07715, BN426_RS05590, WP_002901621.1, WP_002916003.1, BN426_RS08825, WP_002908285.1_A, WP_002908285.1_B, WP_004194026.1, WP_002908287.1, BN426_RS08730, WP_002883453.1, WP_002889433.1, WP_002912442.1_A, WP_002912442.1_B, WP_002917899.1, BN426_RS09810, BN426_RS15065, BN426_RS17315, WP_004226875.1, WP_002882871.1, BN426_RS05835, WP_002903726.1, BN426_RS24940, BN426_RS14620, WP_002918448.1, BN426_RS15375, WP_002912952.1, WP_002920153.1, BN426_RS13520, BN426_RS15060, WP_002914015.1, BN426_RS03485, WP_002885687.1, BN426_RS06045, WP_002888353.1, BN426_RS02785, BN426_RS06260, WP_002882885.1, WP_002887601.1, WP_032458255.1, WP_002904602.1, BN426_RS05995, BN426_RS25730, BN426_RS13730, BN426_RS01510, BN426_RS01555, WP_004152483.1, WP_002891476.1, BN426_RS00100, BN426_RS04865, WP_032458469.1, WP_002923185.1, WP_002922139.1, WP_002884631.1, BN426_RS01365